A KEGG organism pathway
Organism: Synechococcus sp. WH 8109 (Prokaryotes > Bacteria > Cyanobacteriota > Synechococcus)
Projected from a reference pathway through KEGG orthologs, so not all of it need apply to this organism.

Reaction sequence 1:
1) Acetyl-[acyl-carrier protein] + Malonyl-[acyl-carrier protein] => Acetoacetyl-[acp]. Acetyl-[acyl-carrier protein] + Malonyl-[acyl-carrier protein] <=> Acetoacetyl-[acp] + CO2 + Acyl-carrier protein (R04355, EC 2.3.1.179). Catalysed by 3-oxoacyl-[acyl-carrier-protein] synthase II: fabF (Syncc8109_0148).
2) Acetoacetyl-[acp] => (3R)-3-Hydroxybutanoyl-[acyl-carrier protein]. (3R)-3-Hydroxybutanoyl-[acyl-carrier protein] + NADP+ <=> Acetoacetyl-[acp] + NADPH + H+ (R04533, EC 1.1.1.100). Catalysed by 3-oxoacyl-[acyl-carrier protein] reductase: fabG (Syncc8109_0675).
3) (3R)-3-Hydroxybutanoyl-[acyl-carrier protein] => But-2-enoyl-[acyl-carrier protein]. (3R)-3-Hydroxybutanoyl-[acyl-carrier protein] <=> But-2-enoyl-[acyl-carrier protein] + H2O (R04428, EC 4.2.1.59). Catalysed by 3-hydroxyacyl-[acyl-carrier-protein] dehydratase: fabZ (Syncc8109_2206).
4) But-2-enoyl-[acyl-carrier protein] => Butyryl-[acp]. Butyryl-[acp] + NAD+ <=> But-2-enoyl-[acyl-carrier protein] + NADH + H+ (R04429, EC 1.3.1.9). Catalysed by enoyl-[acyl-carrier protein] reductase I: fabI (Syncc8109_0212). Alternatively: Butyryl-[acp] + NADP+ <=> But-2-enoyl-[acyl-carrier protein] + NADPH + H+ (R04430, EC 1.3.1.10). Catalysed by enoyl-[acyl-carrier protein] reductase I: fabI.
5) Butyryl-[acp] + Malonyl-[acyl-carrier protein] => 3-Oxohexanoyl-[acp]. Butyryl-[acp] + Malonyl-[acyl-carrier protein] <=> 3-Oxohexanoyl-[acp] + CO2 + Acyl-carrier protein (R04952, EC 2.3.1.179). Catalysed by 3-oxoacyl-[acyl-carrier-protein] synthase II: fabF.
6) 3-Oxohexanoyl-[acp] => (3R)-3-Hydroxyhexanoyl-[acyl-carrier protein]. (3R)-3-Hydroxyhexanoyl-[acyl-carrier protein] + NADP+ <=> 3-Oxohexanoyl-[acp] + NADPH + H+ (R04953, EC 1.1.1.100). Catalysed by 3-oxoacyl-[acyl-carrier protein] reductase: fabG.
7) (3R)-3-Hydroxyhexanoyl-[acyl-carrier protein] => trans-Hex-2-enoyl-[acp]. (3R)-3-Hydroxyhexanoyl-[acyl-carrier protein] <=> trans-Hex-2-enoyl-[acp] + H2O (R04954, EC 4.2.1.59). Catalysed by 3-hydroxyacyl-[acyl-carrier-protein] dehydratase: fabZ.
8) trans-Hex-2-enoyl-[acp] => Hexanoyl-[acp]. Hexanoyl-[acp] + NAD+ <=> trans-Hex-2-enoyl-[acp] + NADH + H+ (R04955, EC 1.3.1.9). Catalysed by enoyl-[acyl-carrier protein] reductase I: fabI. Alternatively: Hexanoyl-[acp] + NADP+ <=> trans-Hex-2-enoyl-[acp] + NADPH + H+ (R04956, EC 1.3.1.10). Catalysed by enoyl-[acyl-carrier protein] reductase I: fabI.
9) Hexanoyl-[acp] + Malonyl-[acyl-carrier protein] => 3-Oxooctanoyl-[acp]. Hexanoyl-[acp] + Malonyl-[acyl-carrier protein] <=> 3-Oxooctanoyl-[acp] + CO2 + Acyl-carrier protein (R04957, EC 2.3.1.179). Catalysed by 3-oxoacyl-[acyl-carrier-protein] synthase II: fabF.
10) 3-Oxooctanoyl-[acp] => (3R)-3-Hydroxyoctanoyl-[acyl-carrier protein]. (3R)-3-Hydroxyoctanoyl-[acyl-carrier protein] + NADP+ <=> 3-Oxooctanoyl-[acp] + NADPH + H+ (R04536, EC 1.1.1.100). Catalysed by 3-oxoacyl-[acyl-carrier protein] reductase: fabG.
11) (3R)-3-Hydroxyoctanoyl-[acyl-carrier protein] => trans-Oct-2-enoyl-[acp]. (3R)-3-Hydroxyoctanoyl-[acyl-carrier protein] <=> trans-Oct-2-enoyl-[acp] + H2O (R04537, EC 4.2.1.59). Catalysed by 3-hydroxyacyl-[acyl-carrier-protein] dehydratase: fabZ.
12) trans-Oct-2-enoyl-[acp] => Octanoyl-[acp]. Octanoyl-[acp] + NAD+ <=> trans-Oct-2-enoyl-[acp] + NADH + H+ (R04958, EC 1.3.1.9). Catalysed by enoyl-[acyl-carrier protein] reductase I: fabI. Alternatively: Octanoyl-[acp] + NADP+ <=> trans-Oct-2-enoyl-[acp] + NADPH + H+ (R04959, EC 1.3.1.10). Catalysed by enoyl-[acyl-carrier protein] reductase I: fabI.
13) Octanoyl-[acp] + Malonyl-[acyl-carrier protein] => 3-Oxodecanoyl-[acp]. Octanoyl-[acp] + Malonyl-[acyl-carrier protein] <=> 3-Oxodecanoyl-[acp] + CO2 + Acyl-carrier protein (R04960, EC 2.3.1.179). Catalysed by 3-oxoacyl-[acyl-carrier-protein] synthase II: fabF.
14) 3-Oxodecanoyl-[acp] => (3R)-3-Hydroxydecanoyl-[acyl-carrier protein]. (3R)-3-Hydroxydecanoyl-[acyl-carrier protein] + NADP+ <=> 3-Oxodecanoyl-[acp] + NADPH (R04534, EC 1.1.1.100). Catalysed by 3-oxoacyl-[acyl-carrier protein] reductase: fabG.
15) (3R)-3-Hydroxydecanoyl-[acyl-carrier protein] => trans-Dec-2-enoyl-[acp]. (3R)-3-Hydroxydecanoyl-[acyl-carrier protein] <=> trans-Dec-2-enoyl-[acp] + H2O (R04535, EC 4.2.1.59). Catalysed by 3-hydroxyacyl-[acyl-carrier-protein] dehydratase: fabZ.
16) trans-Dec-2-enoyl-[acp] => Decanoyl-[acp]. Decanoyl-[acp] + NAD+ <=> trans-Dec-2-enoyl-[acp] + NADH + H+ (R04961, EC 1.3.1.9). Catalysed by enoyl-[acyl-carrier protein] reductase I: fabI. Alternatively: Decanoyl-[acp] + NADP+ <=> trans-Dec-2-enoyl-[acp] + NADPH + H+ (R04962, EC 1.3.1.10). Catalysed by enoyl-[acyl-carrier protein] reductase I: fabI.
17) Decanoyl-[acp] + Malonyl-[acyl-carrier protein] => 3-Oxododecanoyl-[acp]. Decanoyl-[acp] + Malonyl-[acyl-carrier protein] <=> 3-Oxododecanoyl-[acp] + CO2 + Acyl-carrier protein (R04963, EC 2.3.1.179). Catalysed by 3-oxoacyl-[acyl-carrier-protein] synthase II: fabF.
18) 3-Oxododecanoyl-[acp] => (3R)-3-Hydroxydodecanoyl-[acyl-carrier protein]. (3R)-3-Hydroxydodecanoyl-[acyl-carrier protein] + NADP+ <=> 3-Oxododecanoyl-[acp] + NADPH + H+ (R04964, EC 1.1.1.100). Catalysed by 3-oxoacyl-[acyl-carrier protein] reductase: fabG.
19) (3R)-3-Hydroxydodecanoyl-[acyl-carrier protein] => trans-Dodec-2-enoyl-[acp]. (3R)-3-Hydroxydodecanoyl-[acyl-carrier protein] <=> trans-Dodec-2-enoyl-[acp] + H2O (R04965, EC 4.2.1.59). Catalysed by 3-hydroxyacyl-[acyl-carrier-protein] dehydratase: fabZ.
20) trans-Dodec-2-enoyl-[acp] => Dodecanoyl-[acyl-carrier protein]. Dodecanoyl-[acyl-carrier protein] + NAD+ <=> trans-Dodec-2-enoyl-[acp] + NADH + H+ (R04724, EC 1.3.1.9). Catalysed by enoyl-[acyl-carrier protein] reductase I: fabI. Alternatively: Dodecanoyl-[acyl-carrier protein] + NADP+ <=> trans-Dodec-2-enoyl-[acp] + NADPH + H+ (R04725, EC 1.3.1.10). Catalysed by enoyl-[acyl-carrier protein] reductase I: fabI.
21) Dodecanoyl-[acyl-carrier protein] + Malonyl-[acyl-carrier protein] => 3-Oxotetradecanoyl-[acp]. Dodecanoyl-[acyl-carrier protein] + Malonyl-[acyl-carrier protein] <=> 3-Oxotetradecanoyl-[acp] + CO2 + Acyl-carrier protein (R04726, EC 2.3.1.179). Catalysed by 3-oxoacyl-[acyl-carrier-protein] synthase II: fabF.
22) 3-Oxotetradecanoyl-[acp] => (3R)-3-Hydroxytetradecanoyl-[acyl-carrier protein]. (3R)-3-Hydroxytetradecanoyl-[acyl-carrier protein] + NADP+ <=> 3-Oxotetradecanoyl-[acp] + NADPH + H+ (R04566, EC 1.1.1.100). Catalysed by 3-oxoacyl-[acyl-carrier protein] reductase: fabG.
23) (3R)-3-Hydroxytetradecanoyl-[acyl-carrier protein] => trans-Tetradec-2-enoyl-[acp]. (3R)-3-Hydroxytetradecanoyl-[acyl-carrier protein] <=> trans-Tetradec-2-enoyl-[acp] + H2O (R04568, EC 4.2.1.59). Catalysed by 3-hydroxyacyl-[acyl-carrier-protein] dehydratase: fabZ.
24) trans-Tetradec-2-enoyl-[acp] => Tetradecanoyl-[acp]. Tetradecanoyl-[acp] + NAD+ <=> trans-Tetradec-2-enoyl-[acp] + NADH + H+ (R04966, EC 1.3.1.9). Catalysed by enoyl-[acyl-carrier protein] reductase I: fabI. Alternatively: Tetradecanoyl-[acp] + NADP+ <=> trans-Tetradec-2-enoyl-[acp] + NADPH + H+ (R04967, EC 1.3.1.10). Catalysed by enoyl-[acyl-carrier protein] reductase I: fabI.
25) Tetradecanoyl-[acp] + Malonyl-[acyl-carrier protein] => 3-Oxohexadecanoyl-[acp]. Tetradecanoyl-[acp] + Malonyl-[acyl-carrier protein] <=> 3-Oxohexadecanoyl-[acp] + CO2 + Acyl-carrier protein (R04968, EC 2.3.1.179). Catalysed by 3-oxoacyl-[acyl-carrier-protein] synthase II: fabF.
26) 3-Oxohexadecanoyl-[acp] => (3R)-3-Hydroxypalmitoyl-[acyl-carrier protein]. (3R)-3-Hydroxypalmitoyl-[acyl-carrier protein] + NADP+ <=> 3-Oxohexadecanoyl-[acp] + NADPH + H+ (R04543, EC 1.1.1.100). Catalysed by 3-oxoacyl-[acyl-carrier protein] reductase: fabG.
27) (3R)-3-Hydroxypalmitoyl-[acyl-carrier protein] => trans-Hexadec-2-enoyl-[acp]. (3R)-3-Hydroxypalmitoyl-[acyl-carrier protein] <=> trans-Hexadec-2-enoyl-[acp] + H2O (R04544, EC 4.2.1.59). Catalysed by 3-hydroxyacyl-[acyl-carrier-protein] dehydratase: fabZ.
28) trans-Hexadec-2-enoyl-[acp] => Hexadecanoyl-[acp]. Hexadecanoyl-[acp] + NAD+ <=> trans-Hexadec-2-enoyl-[acp] + NADH + H+ (R04969, EC 1.3.1.9). Catalysed by enoyl-[acyl-carrier protein] reductase I: fabI. Alternatively: Hexadecanoyl-[acp] + NADP+ <=> trans-Hexadec-2-enoyl-[acp] + NADPH + H+ (R04970, EC 1.3.1.10). Catalysed by enoyl-[acyl-carrier protein] reductase I: fabI.

Reaction sequence 2 (genes listed for only part of it):
1) Acetyl-CoA => Malonyl-CoA. ATP + Acetyl-CoA + HCO3- <=> ADP + Orthophosphate + Malonyl-CoA (R00742, EC 6.4.1.2). Catalysed by acetyl-CoA carboxylase, biotin carboxylase subunit: accC (Syncc8109_2347); acetyl-CoA carboxylase carboxyl transferase subunit alpha: accA (Syncc8109_1974); acetyl-CoA carboxylase carboxyl transferase subunit beta: accD (Syncc8109_0821); acetyl-CoA carboxylase biotin carboxyl carrier protein: accB (Syncc8109_0034).
2) Malonyl-CoA => Malonyl-[acyl-carrier protein]. Malonyl-CoA + Acyl-carrier protein <=> CoA + Malonyl-[acyl-carrier protein] (R01626, EC 2.3.1.39). Catalysed by [acyl-carrier-protein] S-malonyltransferase: fabD (Syncc8109_2496).
3) From the substrate of step 1: Acetyl-CoA => Acetyl-[acyl-carrier protein]. Reaction R01624. No gene is listed for this step.
4) Acetyl-[acyl-carrier protein] + Malonyl-[acyl-carrier protein] => Acetoacetyl-[acp]. Reaction R04355 (fabF), as in step 1 of reaction sequence 1.
- Alternative to steps 3-4: Acetyl-CoA + Malonyl-[acyl-carrier protein] => Acetoacetyl-[acp]. Acetyl-CoA + Malonyl-[acyl-carrier protein] <=> Acetoacetyl-[acp] + CoA + CO2 (R10707, EC 2.3.1.180). Catalysed by 3-oxoacyl-[acyl-carrier-protein] synthase III: fabH (Syncc8109_2495).

Further reactions:
- Hexadecanoic acid => Palmitoyl-CoA. ATP + Hexadecanoic acid + CoA <=> AMP + Palmitoyl-CoA + Diphosphate (R01280, EC 6.2.1.3). Catalysed by long-chain-fatty-acid---CoA ligase: fadD (Syncc8109_2103).
- Hexadecanoyl-[acp] => 3-Oxostearoyl-[acp]. Hexadecanoyl-[acp] + Malonyl-[acyl-carrier protein] <=> 3-Oxostearoyl-[acp] + Acyl-carrier protein + CO2 (R07762, EC 2.3.1.179). Catalysed by 3-oxoacyl-[acyl-carrier-protein] synthase II: fabF.
- 3-Oxostearoyl-[acp] => (3R)-3-Hydroxyoctadecanoyl-[acyl-carrier protein]. 3-Oxostearoyl-[acp] + NADPH + H+ <=> (3R)-3-Hydroxyoctadecanoyl-[acyl-carrier protein] + NADP+ (R07763, EC 1.1.1.100). Catalysed by 3-oxoacyl-[acyl-carrier protein] reductase: fabG.
- (3R)-3-Hydroxyoctadecanoyl-[acyl-carrier protein] => (2E)-Octadecenoyl-[acp]. (3R)-3-Hydroxyoctadecanoyl-[acyl-carrier protein] <=> (2E)-Octadecenoyl-[acp] + H2O (R07764, EC 2.3.1.-, 4.2.1.-). Catalysed by 3-hydroxyacyl-[acyl-carrier-protein] dehydratase: fabZ.
- (2E)-Octadecenoyl-[acp] => Octadecanoyl-[acyl-carrier protein]. (2E)-Octadecenoyl-[acp] + NADH + H+ <=> Octadecanoyl-[acyl-carrier protein] + NAD+ (R07765, EC 1.3.1.9). Catalysed by enoyl-[acyl-carrier protein] reductase I: fabI.

The pathway described above: Fatty acid metabolism - Synechococcus sp. WH 8109
KEGG pathway syh01212
Class: Pathway map

Modules complete in this genome:
- beta-Oxidation, acyl-CoA synthesis (M00086)
- Fatty acid biosynthesis, initiation (M00082)
- Fatty acid biosynthesis, elongation (M00083)
